A KEGG organism pathway
Organism: Neisseria meningitidis M01-240355 (serogroup B) (Prokaryotes > Bacteria > Betaproteobacteria > Neisseria)
The steps and any description are KEGG's general ones. This genome's genes are matched to them by orthology.

Reaction sequence 1:
(1) D-Fructose 6-phosphate => D-Glucosamine 6-phosphate. L-Glutamine + D-Fructose 6-phosphate <=> L-Glutamate + D-Glucosamine 6-phosphate (R00768, EC 2.6.1.16). Catalysed by glutamine---fructose-6-phosphate transaminase (isomerizing): glmS (NMBM01240355_0034).
(2) D-Glucosamine 6-phosphate => alpha-D-Glucosamine 1-phosphate. alpha-D-Glucosamine 1-phosphate <=> D-Glucosamine 6-phosphate (R02060, EC 5.4.2.10). Catalysed by phosphoglucosamine mutase: glmM (NMBM01240355_1617).
(3) alpha-D-Glucosamine 1-phosphate => N-Acetyl-alpha-D-glucosamine 1-phosphate. Acetyl-CoA + alpha-D-Glucosamine 1-phosphate <=> CoA + N-Acetyl-alpha-D-glucosamine 1-phosphate (R05332, EC 2.3.1.157). Catalysed by bifunctional UDP-N-acetylglucosamine pyrophosphorylase / glucosamine-1-phosphate N-acetyltransferase: glmU (NMBM01240355_0041).
(4) N-Acetyl-alpha-D-glucosamine 1-phosphate => UDP-N-acetyl-alpha-D-glucosamine. UTP + N-Acetyl-alpha-D-glucosamine 1-phosphate <=> Diphosphate + UDP-N-acetyl-alpha-D-glucosamine (R00416, EC 2.7.7.23). Catalysed by bifunctional UDP-N-acetylglucosamine pyrophosphorylase / glucosamine-1-phosphate N-acetyltransferase: glmU.
(5) UDP-N-acetyl-alpha-D-glucosamine => UDP-N-acetyl-3-(1-carboxyvinyl)-D-glucosamine. Phosphoenolpyruvate + UDP-N-acetyl-alpha-D-glucosamine <=> UDP-N-acetyl-3-(1-carboxyvinyl)-D-glucosamine + Orthophosphate (R00660, EC 2.5.1.7). Catalysed by UDP-N-acetylglucosamine 1-carboxyvinyltransferase: murA (NMBM01240355_0011).
(6) UDP-N-acetyl-3-(1-carboxyvinyl)-D-glucosamine => UDP-N-acetylmuramate. UDP-N-acetylmuramate + NAD+ <=> UDP-N-acetyl-3-(1-carboxyvinyl)-D-glucosamine + NADH + H+ (R03191, EC 1.3.1.98). Catalysed by UDP-N-acetylmuramate dehydrogenase: murB (NMBM01240355_0810). Alternatively: UDP-N-acetylmuramate + NADP+ <=> UDP-N-acetyl-3-(1-carboxyvinyl)-D-glucosamine + NADPH + H+ (R03192, EC 1.3.1.98). Catalysed by UDP-N-acetylmuramate dehydrogenase: murB.

Reaction sequence 2:
(1) Sedoheptulose 7-phosphate <=> D-glycero-beta-D-manno-Heptose 7-phosphate (R05645, EC 5.3.1.28). Catalysed by D-sedoheptulose 7-phosphate isomerase: gmhA (NMBM01240355_2028).
(2) D-glycero-beta-D-manno-Heptose 7-phosphate => D-glycero-beta-D-manno-Heptose 1,7-bisphosphate. ATP + D-glycero-beta-D-manno-Heptose 7-phosphate <=> ADP + D-glycero-beta-D-manno-Heptose 1,7-bisphosphate (R05646, EC 2.7.1.167). Catalysed by D-glycero-beta-D-manno-heptose-7-phosphate kinase: NMBM01240355_0817.
(3) D-glycero-beta-D-manno-Heptose 1,7-bisphosphate => D-glycero-beta-D-manno-Heptose 1-phosphate. D-glycero-beta-D-manno-Heptose 1,7-bisphosphate + H2O <=> D-glycero-beta-D-manno-Heptose 1-phosphate + Orthophosphate (R05647, EC 3.1.3.82). Catalysed by D-glycero-D-manno-heptose 1,7-bisphosphate phosphatase: NMBM01240355_1967.
(4) D-glycero-beta-D-manno-Heptose 1-phosphate => ADP-D-glycero-beta-D-manno-heptose. ATP + D-glycero-beta-D-manno-Heptose 1-phosphate <=> Diphosphate + ADP-D-glycero-beta-D-manno-heptose (R05644, EC 2.7.7.70). Catalysed by D-glycero-beta-D-manno-heptose 1-phosphate adenylyltransferase: NMBM01240355_2009.
(5) ADP-D-glycero-beta-D-manno-heptose <=> ADP-L-glycero-beta-D-manno-heptose (R05176, EC 5.1.3.20). Catalysed by ADP-L-glycero-D-manno-heptose 6-epimerase: gme (NMBM01240355_0820).

Reaction sequence 3:
(1) D-Ribulose 5-phosphate => D-Arabinose 5-phosphate. D-Arabinose 5-phosphate <=> D-Ribulose 5-phosphate (R01530, EC 5.3.1.13). Catalysed by arabinose-5-phosphate isomerase: kdsD (NMBM01240355_0361).
(2) D-Arabinose 5-phosphate => 3-Deoxy-D-manno-octulosonate 8-phosphate. 3-Deoxy-D-manno-octulosonate 8-phosphate + Orthophosphate <=> Phosphoenolpyruvate + D-Arabinose 5-phosphate + H2O (R03254, EC 2.5.1.55). Catalysed by 2-dehydro-3-deoxyphosphooctonate aldolase (KDO 8-P synthase): kdsA (NMBM01240355_1225).
(3) 3-Deoxy-D-manno-octulosonate 8-phosphate => 3-Deoxy-D-manno-octulosonate. 3-Deoxy-D-manno-octulosonate 8-phosphate + H2O <=> 3-Deoxy-D-manno-octulosonate + Orthophosphate (R03350, EC 3.1.3.45). Catalysed by 3-deoxy-D-manno-octulosonate 8-phosphate phosphatase (KDO 8-P phosphatase): NMBM01240355_0362.
(4) 3-Deoxy-D-manno-octulosonate => CMP-3-deoxy-D-manno-octulosonate. CTP + 3-Deoxy-D-manno-octulosonate <=> Diphosphate + CMP-3-deoxy-D-manno-octulosonate (R03351, EC 2.7.7.38). Catalysed by 3-deoxy-manno-octulosonate cytidylyltransferase (CMP-KDO synthetase): kdsB (NMBM01240355_0673).

Reaction sequence 4:
(1) D-Glucose 1-phosphate => dTDP-glucose. dTTP + D-Glucose 1-phosphate <=> Diphosphate + dTDP-glucose (R02328, EC 2.7.7.24). Catalysed by glucose-1-phosphate thymidylyltransferase: NMBM01240355_0065, NMBM01240355_0082.
(2) dTDP-glucose => dTDP-4-oxo-6-deoxy-D-glucose. dTDP-glucose <=> dTDP-4-oxo-6-deoxy-D-glucose + H2O (R06513, EC 4.2.1.46). Catalysed by dTDP-glucose 4,6-dehydratase: rfbB1 (NMBM01240355_0066), rfbB2 (NMBM01240355_0081).
(3) dTDP-4-oxo-6-deoxy-D-glucose <=> dTDP-4-dehydro-beta-L-rhamnose (R06514, EC 5.1.3.13). Catalysed by dTDP-4-dehydrorhamnose 3,5-epimerase: rfbC1 (NMBM01240355_0064), rfbC2 (NMBM01240355_0083).
(4) dTDP-4-dehydro-beta-L-rhamnose => dTDP-L-rhamnose. dTDP-L-rhamnose + NADP+ <=> dTDP-4-dehydro-beta-L-rhamnose + NADPH + H+ (R02777, EC 1.1.1.133). Catalysed by dTDP-4-dehydrorhamnose reductase: rfbD (NMBM01240355_0758).

Reaction sequence 5:
(1) 1,6-Anhydro-N-acetyl-beta-muramate => N-Acetylmuramic acid 6-phosphate. ATP + 1,6-Anhydro-N-acetyl-beta-muramate + H2O <=> ADP + N-Acetylmuramic acid 6-phosphate (R12755, EC 2.7.1.170). Catalysed by anhydro-N-acetylmuramic acid kinase: NMBM01240355_0385.
(2) N-Acetylmuramic acid 6-phosphate => N-Acetylmuramate. N-Acetylmuramic acid 6-phosphate + H2O <=> N-Acetylmuramate + Orthophosphate (R11785, EC 3.1.3.105). Catalysed by N-acetyl-D-muramate 6-phosphate phosphatase: NMBM01240355_0622.
(3) N-Acetylmuramate => N-Acetylmuramic acid alpha-1-phosphate. N-Acetylmuramate + ATP <=> N-Acetylmuramic acid alpha-1-phosphate + ADP (R11024, EC 2.7.1.221). Catalysed by N-acetylmuramate 1-kinase: NMBM01240355_0284.
(4) N-Acetylmuramic acid alpha-1-phosphate => UDP-N-acetylmuramate. N-Acetylmuramic acid alpha-1-phosphate + UTP <=> UDP-N-acetylmuramate + Diphosphate (R11025, EC 2.7.7.99). Catalysed by N-acetyl-alpha-D-muramate 1-phosphate uridylyltransferase: NMBM01240355_1775.

Reaction sequence 6:
(1) alpha-D-Glucose => alpha-D-Glucose 6-phosphate. ATP + alpha-D-Glucose <=> ADP + alpha-D-Glucose 6-phosphate (R01786, EC 2.7.1.2). Catalysed by glucokinase: glk (NMBM01240355_1324).
(2) alpha-D-Glucose 6-phosphate => D-Glucose 1-phosphate. D-Glucose 1-phosphate <=> alpha-D-Glucose 6-phosphate (R00959, EC 5.4.2.2). Catalysed by phosphomannomutase / phosphoglucomutase: NMBM01240355_0791.
(3) D-Glucose 1-phosphate => UDP-glucose. UTP + D-Glucose 1-phosphate <=> Diphosphate + UDP-glucose (R00289, EC 2.7.7.9). Catalysed by UTP--glucose-1-phosphate uridylyltransferase: galU (NMBM01240355_0639).

Reaction sequence 7:
(1) UDP-N-acetyl-alpha-D-glucosamine => N-Acetyl-D-mannosamine. UDP-N-acetyl-alpha-D-glucosamine + H2O <=> N-Acetyl-D-mannosamine + UDP (R00414, EC 3.2.1.183). Catalysed by UDP-N-acetylglucosamine 2-epimerase (hydrolysing): NMBM01240355_0072.
(2) N-Acetyl-D-mannosamine => N-Acetylneuraminate. N-Acetylneuraminate + Orthophosphate <=> N-Acetyl-D-mannosamine + Phosphoenolpyruvate + H2O (R01804, EC 2.5.1.56). Catalysed by N-acetylneuraminate synthase: NMBM01240355_0070.
(3) N-Acetylneuraminate <=> CMP-N-acetylneuraminate. CTP + N-Acetylneuraminate <=> Diphosphate + CMP-N-acetylneuraminate (R01117, EC 2.7.7.43). Catalysed by N-acylneuraminate cytidylyltransferase: NMBM01240355_0071.

Reaction sequence 8 (genes listed for only part of it):
(1) Sedoheptulose 7-phosphate <=> D-glycero-alpha-D-manno-Heptose 7-phosphate (R09769, EC 5.3.1.28). Catalysed by D-sedoheptulose 7-phosphate isomerase: gmhA.
(2) D-glycero-alpha-D-manno-Heptose 7-phosphate => D-glycero-alpha-D-manno-Heptose 1,7-bisphosphate. Reaction R09770. No gene is listed for this step.
(3) D-glycero-alpha-D-manno-Heptose 1,7-bisphosphate => D-glycero-alpha-D-manno-Heptose 1-phosphate. D-glycero-alpha-D-manno-Heptose 1,7-bisphosphate + H2O <=> D-glycero-alpha-D-manno-Heptose 1-phosphate + Orthophosphate (R09771, EC 3.1.3.83). Catalysed by D-glycero-D-manno-heptose 1,7-bisphosphate phosphatase: NMBM01240355_1967.
(4) D-glycero-alpha-D-manno-Heptose 1-phosphate => GDP-D-glycero-alpha-D-manno-heptose. Reaction R09772. No gene is listed for this step.

Further reactions:
  UDP-N-acetyl-alpha-D-glucosamine => UDP-2-acetamido-4-dehydro-2,6-dideoxyglucose. UDP-N-acetyl-alpha-D-glucosamine <=> UDP-2-acetamido-4-dehydro-2,6-dideoxyglucose + H2O (R10266, EC 4.2.1.135). Catalysed by UDP-N-acetylglucosamine 4,6-dehydratase: NMBM01240355_1750.
  N-Acetyl-D-mannosamine 6-phosphate => N-Acetylneuraminate 9-phosphate. N-Acetylneuraminate 9-phosphate + Orthophosphate <=> N-Acetyl-D-mannosamine 6-phosphate + Phosphoenolpyruvate + H2O (R04435, EC 2.5.1.56). Catalysed by N-acetylneuraminate synthase: NMBM01240355_0070.
  CDP-4-dehydro-6-deoxy-D-glucose => CDP-4-dehydro-3,6-dideoxy-D-glucose. CDP-4-dehydro-3,6-dideoxy-D-glucose + NAD+ + H2O <=> CDP-4-dehydro-6-deoxy-D-glucose + NADH + H+ (R03391, EC 1.17.1.1). Catalysed by CDP-4-dehydro-6-deoxyglucose reductase, E3: NMBM01240355_1293.
  CDP-4-dehydro-6-deoxy-D-glucose => CDP-4-dehydro-3,6-dideoxy-D-glucose. CDP-4-dehydro-3,6-dideoxy-D-glucose + NADP+ + H2O <=> CDP-4-dehydro-6-deoxy-D-glucose + NADPH + H+ (R03392, EC 1.17.1.1). Catalysed by CDP-4-dehydro-6-deoxyglucose reductase, E3: NMBM01240355_1293.
  D-Mannose 6-phosphate <=> D-Mannose 1-phosphate (R01818, EC 5.4.2.8). Catalysed by phosphomannomutase / phosphoglucomutase: NMBM01240355_0791.
  alpha-D-Glucose 6-phosphate <=> D-Fructose 6-phosphate (R13199, EC 5.3.1.9). Catalysed by glucose-6-phosphate isomerase: NMBM01240355_0344, NMBM01240355_1322.
  N-Acetyl-D-glucosamine => N-Acetyl-alpha-D-glucosamine 1-phosphate. N-Acetyl-D-glucosamine + ATP <=> N-Acetyl-alpha-D-glucosamine 1-phosphate + ADP (R08968, EC 2.7.1.162, 2.7.1.-). Catalysed by N-acetylmuramate 1-kinase: NMBM01240355_0284.

This pathway is Biosynthesis of nucleotide sugars - Neisseria meningitidis M01-240355 (serogroup B).
KEGG pathway nms01250
Class: Pathway map

Modules complete in this genome:
  CMP-KDO biosynthesis, ribulose-5P => CMP-KDO (M00063)
  ADP-LDmanHep biosynthesis, sedoheptulose-7P => ADP-LDmanHep (M00064)
  UDP-Glc biosynthesis, Glc => UDP-Glc (M00549)
  dTDP-L-Rha biosynthesis, Glc-1P => dTDP-L-Rha (M00793)
  CMP-Neu5Ac biosynthesis, bacteria, UDP-GlcNAc => CMP-Neu5Ac (M00922)
  UDP-GlcNAc biosynthesis, prokaryotes, Fru-6P => UDP-GlcNAc (M00909)
  UDP-MurNAc biosynthesis, Fru-6P => UDP-MurNAc (M00995)
  UDP-MurNAc biosynthesis, anhMurNAc => UDP-MurNAc (M00996)
